A KEGG organism pathway
Organism: Desulfitobacterium hafniense Y51 (Prokaryotes > Bacteria > Clostridia > Desulfitobacterium)
Projected from a reference pathway through KEGG orthologs, so not all of it need apply to this organism.

Interactions and regulation (reference wiring, genes placed by orthology):
DSY2069 [acrA]/DSY3360 [acrA] binds DSY2068 [acrB]/DSY3359 [acrB].
DSY0224 [dltD] binds DSY0222 [dltB].
DSY0223 [dltC] binds D-Alanine.

Genes:
DSY0132: hypothetical protein [K01448; EC 3.5.1.28]
DSY0743: hypothetical protein [K01448; EC 3.5.1.28]
DSY1234: hypothetical protein [K01448; EC 3.5.1.28]
DSY1541: hypothetical protein [K01448; EC 3.5.1.28]
DSY3330: hypothetical protein [K01448; EC 3.5.1.28]
DSY4253: hypothetical protein [K04771; EC 3.4.21.107]
DSY2069: hypothetical protein [K03585]
DSY3360: hypothetical protein [K03585]
DSY2068: hypothetical protein [K18138]
DSY3359: hypothetical protein [K18138]
DSY0221: hypothetical protein [K03367; EC 6.1.1.13]
DSY0222: hypothetical protein [K03739]
DSY0223: hypothetical protein [K14188; EC 6.1.1.13]
DSY0224: hypothetical protein [K03740]
DSY2648: hypothetical protein

This pathway is Cationic antimicrobial peptide (CAMP) resistance - Desulfitobacterium hafniense Y51.
KEGG pathway dsy01503
Class: Human Diseases > Drug resistance: antimicrobial
